Fatty acid biosynthesis (even-chain) in Homo sapiens
Subsystem of blankName (saracardoso/Metabolic_Models), a genome-scale metabolic model of Homo sapiens. It holds 30 reactions and 6 genes.

1. MAR02152, EC 2.3.1.85, 2.3.1.179
   acetyl-[ACP] + H+ + malonyl-[ACP] → [ACP] + acetoacetyl-[ACP] + CO2  (cytosol)
   Genes: OXSM or FASN
   Evidence: PMID 11750882, 4452359, 6137188, 7567999, 7834997, 8962082 Closed in the default model.

2. MAR02153, EC 2.3.1.85, 2.3.1.86, 1.1.1.100
   acetoacetyl-[ACP] + H+ + NADPH → (R)-3-hydroxybutanoyl-[ACP] + NADP+  (cytosol)
   Genes: FASN
   Evidence: PMID 11750882, 4452359, 6137188, 7567999, 7834997, 8962082 Closed in the default model.

3. MAR02154, EC 2.3.1.85, 4.2.1.59
   (R)-3-hydroxybutanoyl-[ACP] → but-2-enoyl-[ACP] + H2O  (cytosol)
   Genes: FASN
   Evidence: PMID 6137188, 8962082 Closed in the default model.

4. MAR02155, EC 2.1.3.85, 1.3.1.39
   but-2-enoyl-[ACP] + H+ + NADPH → butyryl-[ACP] + NADP+  (cytosol)
   Genes: PECR or MECR or FASN Closed in the default model.

5. MAR02156, EC 2.3.1.85, 2.3.1.41, 2.3.1.179
   butyryl-[ACP] + H+ + malonyl-[ACP] → [ACP] + 3-oxohexanoyl-[ACP] + CO2  (cytosol)
   Genes: OXSM or FASN
   Evidence: PMID 11750882, 4452359, 6137188, 7567999, 7834997, 8962082 Closed in the default model.

6. MAR02157, EC 2.3.1.85, 2.3.1.86, 1.1.1.100
   3-oxohexanoyl-[ACP] + H+ + NADPH → D-3-hydroxyhexanoyl-[ACP] + NADP+  (cytosol)
   Genes: FASN
   Evidence: PMID 11750882, 4452359, 6137188, 7567999, 7834997, 8962082 Closed in the default model.

7. MAR02158, EC 2.3.1.85, 4.2.1.59
   D-3-hydroxyhexanoyl-[ACP] → (2E)-hexenoyl-[ACP] + H2O  (cytosol)
   Genes: FASN
   Evidence: PMID 7567999 Closed in the default model.

8. MAR02159, EC 2.3.1.85, 1.3.1.39
   (2E)-hexenoyl-[ACP] + H+ + NADPH → hexanoyl-[ACP] + NADP+  (cytosol)
   Genes: FASN
   Evidence: PMID 7567999 Closed in the default model.

9. MAR02160, EC 2.3.1.85, 2.3.1.41, 2.3.1.179
   H+ + hexanoyl-[ACP] + malonyl-[ACP] → [ACP] + 3-oxooctanoyl-[ACP] + CO2  (cytosol)
   Genes: OXSM or FASN
   Evidence: PMID 11750882, 4452359, 6137188, 7567999, 7834997, 8962082 Closed in the default model.

10. MAR02161, EC 2.3.1.85, 2.3.1.86, 1.1.1.100
   3-oxooctanoyl-[ACP] + H+ + NADPH → (R)-3-hydroxyoctanoyl-[ACP] + NADP+  (cytosol)
   Genes: FASN
   Evidence: PMID 11750882, 4452359, 6137188, 7567999, 7834997, 8962082 Closed in the default model.

11. MAR02162, EC 2.3.1.85, 4.2.1.59
   (R)-3-hydroxyoctanoyl-[ACP] → (2E)-octenoyl-[ACP] + H2O  (cytosol)
   Genes: FASN
   Evidence: PMID 7567999 Closed in the default model.

12. MAR02163, EC 2.3.1.85, 1.3.1.39
   (2E)-octenoyl-[ACP] + H+ + NADPH → NADP+ + octanoyl-[ACP]  (cytosol)
   Genes: FASN
   Evidence: PMID 7567999 Closed in the default model.

13. MAR02164, EC 2.3.1.85, 2.3.1.41, 2.3.1.179
   H+ + malonyl-[ACP] + octanoyl-[ACP] → [ACP] + 3-oxodecanoyl-[ACP] + CO2  (cytosol)
   Genes: OXSM or FASN
   Evidence: PMID 11750882, 4452359, 6137188, 7567999, 7834997, 8962082 Closed in the default model.

14. MAR02165, EC 2.3.1.85, 2.3.1.86, 1.1.1.100
   3-oxodecanoyl-[ACP] + H+ + NADPH → (R)-3-hydroxydecanoyl-[ACP] + NADP+  (cytosol)
   Genes: FASN
   Evidence: PMID 11750882, 4452359, 6137188, 7567999, 7834997, 8962082 Closed in the default model.

15. MAR02166, EC 2.3.1.85, 4.2.1.59
   (R)-3-hydroxydecanoyl-[ACP] → (2E)-decenoyl-[ACP] + H2O  (cytosol)
   Genes: FASN
   Evidence: PMID 7567999 Closed in the default model.

16. MAR02167, EC 2.3.1.85, 1.3.1.39
   (2E)-decenoyl-[ACP] + H+ + NADPH → decanoyl-[ACP] + NADP+  (cytosol)
   Genes: FASN
   Evidence: PMID 7567999 Closed in the default model.

17. MAR02168, EC 2.3.1.85, 2.3.1.41, 2.3.1.179
   decanoyl-[ACP] + H+ + malonyl-[ACP] → [ACP] + 3-oxododecanoyl-[ACP] + CO2  (cytosol)
   Genes: OXSM or FASN
   Evidence: PMID 11750882, 4452359, 6137188, 7567999, 7834997, 8962082 Closed in the default model.

18. MAR02169, EC 2.3.1.85, 2.3.1.86, 1.1.1.100
   3-oxododecanoyl-[ACP] + H+ + NADPH → D-3-hydroxydodecanoyl-[ACP] + NADP+  (cytosol)
   Genes: FASN
   Evidence: PMID 11750882, 4452359, 6137188, 7567999, 7834997, 8962082 Closed in the default model.

19. MAR02170, EC 2.3.1.85, 4.2.1.59
   D-3-hydroxydodecanoyl-[ACP] → (2E)-dodecenoyl-[ACP] + H2O  (cytosol)
   Genes: FASN
   Evidence: PMID 7567999 Closed in the default model.

20. MAR02171, EC 2.3.1.85, 1.3.1.39
   (2E)-dodecenoyl-[ACP] + H+ + NADPH → dodecanoyl-[ACP] + NADP+  (cytosol)
   Genes: FASN
   Evidence: PMID 7567999 Closed in the default model.

21. MAR02173, EC 2.3.1.85, 2.3.1.41, 2.3.1.179
   dodecanoyl-[ACP] + H+ + malonyl-[ACP] → [ACP] + 3-oxotetradecanoyl-[ACP] + CO2  (cytosol)
   Genes: OXSM or FASN
   Evidence: PMID 11750882, 4452359, 6137188, 7567999, 7834997, 8962082 Closed in the default model.

22. MAR02174, EC 2.3.1.85, 2.3.1.86, 1.1.1.100
   3-oxotetradecanoyl-[ACP] + H+ + NADPH → HMA + NADP+  (cytosol)
   Genes: FASN
   Evidence: PMID 11750882, 4452359, 6137188, 7567999, 7834997, 8962082 Closed in the default model.

23. MAR02175, EC 2.3.1.85, 4.2.1.59
   HMA → (2E)-tetradecenoyl-[ACP] + H2O  (cytosol)
   Genes: FASN
   Evidence: PMID 7567999 Closed in the default model.

24. MAR02176, EC 2.3.1.85, 1.3.1.39
   (2E)-tetradecenoyl-[ACP] + H+ + NADPH → NADP+ + tetradecanoyl-[ACP]  (cytosol)
   Genes: FASN
   Evidence: PMID 7567999 Closed in the default model.

25. MAR02178, EC 2.3.1.85, 2.3.1.41, 2.3.1.179
   H+ + malonyl-[ACP] + tetradecanoyl-[ACP] → [ACP] + 3-oxohexadecanoyl-[ACP] + CO2  (cytosol)
   Genes: OXSM or FASN
   Evidence: PMID 11750882, 4452359, 6137188, 7567999, 7834997, 8962082 Closed in the default model.

26. MAR02179, EC 2.3.1.85, 2.3.1.86, 1.1.1.100
   3-oxohexadecanoyl-[ACP] + H+ + NADPH → (R)-3-hydroxypalmitoyl-[ACP] + NADP+  (cytosol)
   Genes: FASN
   Evidence: PMID 11750882, 4452359, 6137188, 7567999, 7834997, 8962082 Closed in the default model.

27. MAR02180, EC 2.3.1.85, 4.2.1.59
   (R)-3-hydroxypalmitoyl-[ACP] → (2E)-hexadecenoyl-[ACP] + H2O  (cytosol)
   Genes: FASN
   Evidence: PMID 7567999 Closed in the default model.

28. MAR02181, EC 2.3.1.85, 1.3.1.39
   (2E)-hexadecenoyl-[ACP] + H+ + NADPH → hexadecanoyl-[ACP] + NADP+  (cytosol)
   Genes: FASN
   Evidence: PMID 7567999 Closed in the default model.

29. MAR04156, EC 6.4.1.2
   acetyl-CoA + ATP + HCO3- → ADP + H+ + malonyl-CoA + Pi  (cytosol)
   Genes: ACACB or ACACA
   Evidence: PMID 7732023, 16854592, 18455495, 10677481, 16721829, 17126822, 235695, 24055, 6116153, 6116159, 6116163, 6138355, 7732023, 9099716 Closed in the default model.

30. MAR04295, EC 6.4.1.2
   acetyl-CoA + ATP + HCO3- → ADP + H+ + malonyl-CoA + Pi  (mitochondria)
   Genes: ACACB
   Evidence: PMID 10677481, 16721829, 17126822, 235695, 24055, 6116153, 6116159, 6116163, 6138355, 7732023, 9099716 Closed in the default model.